Model Exported from COBRA Toolbox (emilpaulitz/PCM): phosphatidylglycerol synthesis, chloroplast
Organism: an organism or community that the file does not name
4 reactions and 7 genes.

1. palmitoyl-glycerolipid 3-E-desaturase, EC 1.14.19.43
   O2, oxygen [chloroplast] + 2 H+, proton [chloroplast] + 2 Reduced ferredoxin [chloroplast] + [GP0401] PG(18:1(9Z)/16:0), prokaryotic [chloroplastMembrane] -> 2 H2O, water [chloroplast] + 2 Oxidized ferredoxin [chloroplast] + [GP0401] PG(18:1(9Z)/16:1(3E)), prokaryotic [chloroplastMembrane]
   Genes: ATSus_1_1G54860 or ATSus_1_2G22470 or ATSus_1_4G34170

2. phosphatidylglycerol-phosphate phosphatase, EC 3.1.3.27
   H2O, water [chloroplast] + [GP0501] PGP(18:1(9Z)/16:0), prokaryotic [chloroplastMembrane] -> Orthophosphate [chloroplast] + [GP0401] PG(18:1(9Z)/16:0), prokaryotic [chloroplastMembrane]
   Genes: ATSus_1_3G54340

3. omega-6 fatty acid desaturase, chloroplastic, EC 1.14.19.23
   O2, oxygen [chloroplast] + 2 H+, proton [chloroplast] + 2 Reduced ferredoxin [chloroplast] + [GP0401] PG(18:1(9Z)/16:1(3E)), prokaryotic [chloroplastMembrane] -> 2 H2O, water [chloroplast] + 2 Oxidized ferredoxin [chloroplast] + [GP0401] PG(18:2(9Z,12Z)/16:1(3E)), prokaryotic [chloroplastMembrane]
   Genes: ATSus_1_4G38200

4. sn-2 acyl-lipid omega-3 desaturase, chloroplastic, EC 1.14.19.35
   O2, oxygen [chloroplast] + 2 H+, proton [chloroplast] + 2 Reduced ferredoxin [chloroplast] + [GP0401] PG(18:2(9Z,12Z)/16:1(3E)), prokaryotic [chloroplastMembrane] -> 2 H2O, water [chloroplast] + 2 Oxidized ferredoxin [chloroplast] + [GP0401] PG(18:3(9Z,12Z,15Z)/16:1(3E)), prokaryotic [chloroplastMembrane]
   Genes: ATSus_1_3G20060 or ATSus_1_5G14330
   Evidence: PMID 15545277